model_acaldus2 (ruirnunes/MicrobialCommunity): Ubiquinone and other terpenoid-quinone biosynthesis
Organism: an organism or community that the file does not name
19 reactions and 11 genes.

reaction | equation | compartment | EC | gene rule | PMID
R00734__cytop: 3-(4-Hydroxyphenyl)pyruvate + L-Glutamate <=> L-Tyrosine + 2-Oxoglutarate | 3-(4-Hydroxyphenyl)pyruvate + L-Glutamate ⇌ 2-Oxoglutarate + L-Tyrosine | cytoplasmic | 2.6.1.57, 2.6.1.5, 2.6.1.1, 2.6.1.9 | Atc_0955 or Atc_0354 or Atc_1389 | -
R01302__cytop: Chorismate => Pyruvate + 4-Hydroxybenzoate | Chorismate → 4-Hydroxybenzoate + Pyruvate | cytoplasmic | 4.1.3.40 | Atc_0521 | -
R05615__cytop: all-trans-Octaprenyl diphosphate + 4-Hydroxybenzoate => 3-Octaprenyl-4-hydroxybenzoate + Diphosphate | all-trans-Octaprenyl diphosphate + 4-Hydroxybenzoate → 3-Octaprenyl-4-hydroxybenzoate + Diphosphate | cytoplasmic | 2.5.1.39 | Atc_0520 | -
R04985__cytop: 3-Octaprenyl-4-hydroxybenzoate => CO2 + 2-Octaprenylphenol | 3-Octaprenyl-4-hydroxybenzoate → 2-Octaprenylphenol + CO2 | cytoplasmic | 4.1.1.98 | Atc_1752 | -
R04987__cytop: 2-Octaprenylphenol + Oxygen + NADPH + H+ => 2-Octaprenyl-6-hydroxyphenol + NADP+ + H2O | Oxygen + NADPH + 2-Octaprenylphenol + H+ → NADP+ + 2-Octaprenyl-6-hydroxyphenol + H2O | cytoplasmic | 1.14.13.240 | Atc_1758 or Atc_1757 | -
R08769__cytop: S-Adenosyl-L-methionine + 2-Octaprenyl-6-hydroxyphenol => S-Adenosyl-L-homocysteine + 2-Octaprenyl-6-methoxyphenol | 2-Octaprenyl-6-hydroxyphenol + S-Adenosyl-L-methionine → 2-Octaprenyl-6-methoxyphenol + S-Adenosyl-L-homocysteine | cytoplasmic | 2.1.1.222 | Atc_1337 | -
R12658_anaerobic__cytop: 2 ATP + 3 H2O + NAD+ + 2-Octaprenyl-6-methoxyphenol => 2 Orthophosphate + 2 ADP + NADH + H+ + 2-Octaprenyl-6-methoxy-1,4-benzoquinol | 2-Octaprenyl-6-methoxyphenol + 2 ATP + NAD+ + 3 H2O → 2-Octaprenyl-6-methoxy-1,4-benzoquinol + 2 ADP + 2 Orthophosphate + NADH + H+ | cytoplasmic | - | - | -
R09737__cytop: S-Adenosyl-L-methionine + 2-Octaprenyl-6-methoxy-1,4-benzoquinol => S-Adenosyl-L-homocysteine + 2-Octaprenyl-3-methyl-6-methoxy- 1,4-benzoquinol | 2-Octaprenyl-6-methoxy-1,4-benzoquinol + S-Adenosyl-L-methionine → 2-Octaprenyl-3-methyl-6-methoxy- 1,4-benzoquinol + S-Adenosyl-L-homocysteine | cytoplasmic | 2.1.1.201 | Atc_2678 | -
R12067__cytop: 0.5 Oxygen + 2-Octaprenyl-3-methyl-6-methoxy- 1,4-benzoquinol => 2-Octaprenyl-3-methyl-5-hydroxy-6-methoxy-1,4-benzoquinol | 2-Octaprenyl-3-methyl-6-methoxy- 1,4-benzoquinol + 0.5 Oxygen → 2-Octaprenyl-3-methyl-5-hydroxy-6-methoxy-1,4-benzoquinol | cytoplasmic | 1.14.99.60 | Atc_0085 | -
R12657__cytop: S-Adenosyl-L-methionine + 2-Octaprenyl-3-methyl-5-hydroxy-6-methoxy-1,4-benzoquinol => S-Adenosyl-L-homocysteine + Ubiquinol-8 | S-Adenosyl-L-methionine + 2-Octaprenyl-3-methyl-5-hydroxy-6-methoxy-1,4-benzoquinol → Ubiquinol-8 + S-Adenosyl-L-homocysteine | cytoplasmic | 2.1.1.64 | Atc_1337 | -
R12067_anaerobic__cytop: 2 ATP + 3 H2O + NAD+ + 2-Octaprenyl-3-methyl-6-methoxy- 1,4-benzoquinol => 2 Orthophosphate + 2 ADP + NADH + H+ + 2-Octaprenyl-3-methyl-5-hydroxy-6-methoxy-1,4-benzoquinol | 2-Octaprenyl-3-methyl-6-methoxy- 1,4-benzoquinol + 2 ATP + NAD+ + 3 H2O → 2 ADP + 2 Orthophosphate + NADH + 2-Octaprenyl-3-methyl-5-hydroxy-6-methoxy-1,4-benzoquinol + H+ | cytoplasmic | 1.14.99.60 | Atc_0085 | -
R12658__cytop: 0.5 Oxygen + 2-Octaprenyl-6-methoxyphenol => 2-Octaprenyl-6-methoxy-1,4-benzoquinol | 2-Octaprenyl-6-methoxyphenol + 0.5 Oxygen → 2-Octaprenyl-6-methoxy-1,4-benzoquinol | cytoplasmic | - | - | -
R04989__cytop: 2-Octaprenyl-6-methoxyphenol + Oxygen + NADPH => 2-Octaprenyl-6-methoxy-1,4-benzoquinone + NADP+ + H2O | 2-Octaprenyl-6-methoxyphenol + Oxygen + NADPH → NADP+ + 2-Octaprenyl-6-methoxy-1,4-benzoquinone + H2O + H+ | cytoplasmic | - | - | -
R04990__cytop: 2-Octaprenyl-6-methoxy-1,4-benzoquinone + S-Adenosyl-L-methionine => 2-Octaprenyl-3-methyl-6-methoxy-1,4-benzoquinone + S-Adenosyl-L-homocysteine | 2-Octaprenyl-6-methoxy-1,4-benzoquinone + S-Adenosyl-L-methionine → 2-Octaprenyl-3-methyl-6-methoxy-1,4-benzoquinone + S-Adenosyl-L-homocysteine | cytoplasmic | 2.1.1.201 | Atc_2678 | -
R06146__cytop: Oxygen + NADPH + H+ + 2-Octaprenyl-3-methyl-6-methoxy-1,4-benzoquinone => H2O + NADP+ + 2-Octaprenyl-3-methyl-5-hydroxy-6-methoxy-1,4-benzoquinone | Oxygen + NADPH + 2-Octaprenyl-3-methyl-6-methoxy-1,4-benzoquinone + H+ → NADP+ + 2-Octaprenyl-3-methyl-5-hydroxy-6-methoxy-1,4-benzoquinone + H2O | cytoplasmic | 1.14.99.60 | Atc_0085 | -
R05614__cytop: 2-Octaprenyl-3-methyl-5-hydroxy-6-methoxy-1,4-benzoquinone + S-Adenosyl-L-methionine => Ubiquinone-8 + S-Adenosyl-L-homocysteine | 2-Octaprenyl-3-methyl-5-hydroxy-6-methoxy-1,4-benzoquinone + S-Adenosyl-L-methionine → Ubiquinone-8 + S-Adenosyl-L-homocysteine | cytoplasmic | 2.1.1.64 | Atc_1337 | -
R04988__cytop: 2-Octaprenyl-6-hydroxyphenol + S-Adenosyl-L-methionine => 2-Octaprenyl-6-methoxyphenol + S-Adenosyl-L-homocysteine | 2-Octaprenyl-6-hydroxyphenol + S-Adenosyl-L-methionine → 2-Octaprenyl-6-methoxyphenol + S-Adenosyl-L-homocysteine | cytoplasmic | 2.1.1.222 | Atc_1337 | -
R08768_anaerobic__cytop: 2 ATP + 3 H2O + NAD+ + 2-Octaprenylphenol => 2 Orthophosphate + 2 ADP + NADH + H+ + 2-Octaprenyl-6-hydroxyphenol | 2-Octaprenylphenol + 2 ATP + NAD+ + 3 H2O → 2 ADP + 2-Octaprenyl-6-hydroxyphenol + 2 Orthophosphate + NADH + H+ | cytoplasmic | - | - | -
R05000__cytop: all-trans-Octaprenyl diphosphate + 4-Hydroxybenzoate => Diphosphate + 3-Octaprenyl-4-hydroxybenzoate | all-trans-Octaprenyl diphosphate + 4-Hydroxybenzoate → Diphosphate + 3-Octaprenyl-4-hydroxybenzoate | cytoplasmic | 2.5.1.39 | Atc_0520 | -